Cysteine Metabolism in an organism or community that the file does not name
Subsystem of EcuniculiGBM1 (maureencarey/paradigm), a genome-scale metabolic model of an organism or community that the file does not name. It holds 7 reactions and 7 genes.
The model file names no subsystems; reactions are grouped by the subsystem or pathway that their identifiers have in BiGG, VMH, KEGG or MetaCyc, so a group may be only a fragment of its pathway.

- Cys Gly + H2O => L-Cysteine + Glycine in the cytosol. Alanyl aminopeptidase (cys-gly) (EC 3.4.13.18, 3.4.11.23, 3.4.13.-, 3.4.11.1, 3.4.11.2), encoded by ECU01_1470-t26_1-p1 or ECU10_1770i-t26_1-p1 or ECU11_1770-t26_1-p1.
- L-Cysteine + H2O => Hydrogen sulfide + Ammonium + Pyruvate in the cytosol. Cysteine Desulfhydrase (EC 4.4.1.28, 4.4.1.1, 4.4.1.8), no gene assigned.
- ATP + GTP + H2O + Sulfate => Adenosine 5'-phosphosulfate + GDP + Phosphate + Diphosphate in the cytosol. Sulfate adenyltransferase (EC 2.7.7.4), encoded by ECU04_1100-t26_1-p1 or ECU09_0070-t26_1-p1.
- Adenosine 5'-phosphosulfate + ATP => ADP + H+ + 3'-Phosphoadenylyl sulfate in the cytosol. Adenylyl-sulfate kinase (EC 2.7.1.25), encoded by ECU04_1100-t26_1-p1.
- Glutaredoxin (reduced) + 3'-Phosphoadenylyl sulfate => Glutaredoxin (oxidized) + 2 H+ + Adenosine 3',5'-bisphosphate + Sulfite in the cytosol. Phosphoadenylyl-sulfate reductase (glutaredoxin) (EC 1.8.4.8), encoded by ECU05_1380-t26_1-p1.
- H2O + Adenosine 3',5'-bisphosphate => AMP + Phosphate in the cytosol. 3',5'-bisphosphate nucleotidase (EC 3.1.3.97, 3.1.3.7), no gene assigned.
- 5 H+ + 3 NADPH + Sulfite => 3 H2O + Hydrogen sulfide + 3 NADP+ in the cytosol. Sulfite reductase (NADPH2) (EC 1.8.1.2), encoded by ECU05_0240-t26_1-p1.

Genes: ECU01_1470-t26_1-p1, ECU10_1770i-t26_1-p1, ECU11_1770-t26_1-p1, ECU04_1100-t26_1-p1, ECU09_0070-t26_1-p1, ECU05_1380-t26_1-p1, ECU05_0240-t26_1-p1